Pyrimidine synthesis in Lactobacillus paracasei subsp paracasei Lpp225
Subsystem of AGORA2 Lactobacillus paracasei subsp paracasei Lpp225, a genome-scale metabolic model of Lactobacillus paracasei subsp paracasei Lpp225, version 2.01. It holds 22 reactions and 16 genes.
Reactions are grouped by the subsystem they have in other AGORA2 strains.

1. Carbamoyl-Phosphate Synthase (Glutamine-Hydrolysing), EC 6.3.5.5
   2 ATP + L-glutamine + H2O + Bicarbonate → 2 ADP + Carbamoyl phosphate + L-glutamate + 2 H+ + phosphate  (cytoplasm)
   Genes: 1256225.3.73_4.peg or 1256225.3.74_1.peg

2. aspartate carbamoyltransferase, EC 2.1.3.2
   L-aspartate + Carbamoyl phosphate → N-Carbamoyl-L-aspartate + H+ + phosphate  (cytoplasm)
   Genes: 1256225.3.71_5.peg

3. Dihydroorotase, EC 3.5.2.3
   (S)-dihydroorotate + H2O ⇌ N-Carbamoyl-L-aspartate + H+  (cytoplasm)
   Genes: 1256225.3.72_6.peg

4. CTP Synthase (Glutamine), EC 6.3.4.2
   ATP + L-glutamine + H2O + UTP → ADP + CTP + L-glutamate + 2 H+ + phosphate  (cytoplasm)
   Genes: 1256225.3.371_19.peg

5. Fumarate dependent DHORD, EC 1.3.98.1
   (S)-dihydroorotate + Fumarate → Orotate + Succinate  (cytoplasm)
   Genes: 1256225.3.740_9.peg or 1256225.3.75_9.peg

6. Orotidine-5-phosphate pyrophosphate phosphoribosyltransferase, EC 2.4.2.10
   Orotate + 5-Phospho-alpha-D-ribose 1-diphosphate → Orotidine 5-phosphate + Diphosphate  (cytoplasm)
   Genes: 1256225.3.77_13.peg

7. Orotidine-5-Phosphate Decarboxylase, EC 4.1.1.23
   H+ + Orotidine 5-phosphate → CO2 + UMP  (cytoplasm)
   Genes: 1256225.3.76_14.peg

8. Uridine Kinase (ATP:Uridine), EC 2.7.1.213, 2.7.1.48
   ATP + Uridine → ADP + H+ + UMP  (cytoplasm)
   Genes: LPP225_RS10535 or WP_003575382.1

9. cytidine kinase (dCTP:Cytidine), EC 2.7.1.48
   Cytidine + dCTP → CMP + dCDP + H+  (cytoplasm)
   Genes: LPP225_RS10535

10. cytidine kinase (dUTP:Cytidine), EC 2.7.1.48
   Cytidine + dUTP → CMP + dUDP + H+  (cytoplasm)
   Genes: LPP225_RS10535

11. cytidine kinase (dATP:Cytidine), EC 2.7.1.48
   Cytidine + dATP → CMP + dADP + H+  (cytoplasm)
   Genes: LPP225_RS10535

12. cytidine kinase (dGTP:Cytidine), EC 2.7.1.48
   Cytidine + dGTP → CMP + dGDP + H+  (cytoplasm)
   Genes: LPP225_RS10535

13. cytidine kinase (dTTP:Cytidine), EC 2.7.1.48
   Cytidine + dTTP → CMP + dTDP + H+  (cytoplasm)
   Genes: LPP225_RS10535

14. uridine kinase (GTP:Uridine), EC 2.7.1.48
   GTP + Uridine → GDP + H+ + UMP  (cytoplasm)
   Genes: LPP225_RS10535 or WP_003575382.1

15. uridine kinase (ITP:Uridine), EC 2.7.1.48
   ITP(3-) + Uridine → H+ + IDP(3-) + UMP  (cytoplasm)
   Genes: LPP225_RS10535 or WP_003575382.1

16. uridine kinase (UTP:Uridine), EC 2.7.1.48
   Uridine + UTP → H+ + UDP + UMP  (cytoplasm)
   Genes: LPP225_RS10535

17. uridine kinase (dCTP:Uridine), EC 2.7.1.48
   dCTP + Uridine → dCDP + H+ + UMP  (cytoplasm)
   Genes: LPP225_RS10535

18. uridine kinase (dUTP:Uridine), EC 2.7.1.48
   dUTP + Uridine → dUDP + H+ + UMP  (cytoplasm)
   Genes: LPP225_RS10535

19. uridine kinase (dATP:Uridine), EC 2.7.1.48
   dATP + Uridine → dADP + H+ + UMP  (cytoplasm)
   Genes: LPP225_RS10535

20. uridine kinase (dGTP:Uridine), EC 2.7.1.48
   dGTP + Uridine → dGDP + H+ + UMP  (cytoplasm)
   Genes: LPP225_RS10535

21. uridine kinase (dTTP:Uridine), EC 2.7.1.48
   dTTP + Uridine → dTDP + H+ + UMP  (cytoplasm)
   Genes: LPP225_RS10535

22. yUMP synthetase, EC 4.2.1.70
   alpha-D-Ribose 5-phosphate + uracil ⇌ H2O + Pseudouridine 5-phosphate  (cytoplasm)
   Genes: (LPP225_RS02640 and LPP225_RS04400) or (unknown gene and WP_003575011.1 and LPP225_RS13225 and unknown genes and LPP225_RS05555)

Genes: 1256225.3.71_5.peg, 1256225.3.73_4.peg, 1256225.3.74_1.peg, 1256225.3.371_19.peg, 1256225.3.740_9.peg, 1256225.3.75_9.peg, 1256225.3.72_6.peg, 1256225.3.76_14.peg, 1256225.3.77_13.peg, LPP225_RS10535, WP_003575382.1, LPP225_RS02640, LPP225_RS04400, WP_003575011.1, LPP225_RS13225, LPP225_RS05555